Pathway: Cationic antimicrobial peptide (CAMP) resistance - Granulicella sp. 5B5
KEGG pathway grb01503
Organism: Granulicella sp. 5B5 (Prokaryotes > Bacteria > Acidobacteriota > Granulicella)
The steps and any description are KEGG's general ones. This genome's genes are matched to them by orthology.
Only part of this genome's gene assignments is listed here.
Class: Human Diseases > Drug resistance: antimicrobial

Interactions and regulation (reference wiring, genes placed by orthology)
- lpxA activates KDO2-lipid A.

Genes
- lpxA (GOB94_08145): acyl-ACP--UDP-N-acetylglucosamine O-acyltransferase [K00677; EC 2.3.1.129]
- GOB94_02840: peptidylprolyl isomerase [K03767; EC 5.2.1.8]
- GOB94_02845: peptidylprolyl isomerase [K03767; EC 5.2.1.8]
- GOB94_01580: Do family serine endopeptidase [K04771; EC 3.4.21.107]
